autoinducer AI-2 biosynthesis II (Vibrio) in Limosilactobacillus reuteri
Subsystem of I49 (AGStecher/OMM12-Resource), a genome-scale metabolic model of Limosilactobacillus reuteri. It holds 6 reactions and 2 genes.

- H2O + S-Adenosyl-homocysteine <-> Adenine + S-Ribosylhomocysteine in the cytosol. S-Adenosyl-L-homocysteine homocysteinylribohydrolase (EC 3.2.2.9), encoded by QQR14993_1.
- H2O + 5-Methylthioadenosine <-> Adenine + 5-Methylthio-D-ribose in the cytosol. Methylthioadenosine methylthioribohydrolase (EC 3.2.2.9, 3.2.2.16), encoded by QQR14993_1.
- H2O + 5'-Deoxyadenosine <-> Adenine + 5'-deoxyribose in the cytosol. 5'-deoxyadenosine nuclosidase (EC 3.2.2.9), encoded by QQR14993_1.
- H2O + 5'-Deoxyadenosine <-> Adenine + 5-Deoxy-D-ribose in the cytosol. 5'-deoxyadenosine nuclosidase (EC 3.2.2.9), encoded by QQR14993_1.
- H2O + S-Ribosylhomocysteine <-> Homocysteine + D-Ribose in the cytosol. S-(5-deoxy-D-ribos-5-yl)-L-homocysteine homocysteine-lyase (EC 4.4.1.21, 3.13.1.2), encoded by QQR14143_1.
- S-Ribosylhomocysteine <-> Homocysteine + 4-5-dihydroxy-2-3-pentanedione in the cytosol. S-ribosylhomocysteine lyase (EC 4.4.1.21, 3.13.1.2), encoded by QQR14143_1.